Phosphatidylethanolamine Biosynthesis PE(20:4(8Z,11Z,14Z,17Z)/22:2(13Z,16Z)) (SMP0015599, PW016471)

Organism: Homo sapiens
Category: Metabolite Pathway / Metabolic

Steps:
1. Ethanolamine + Adenosine triphosphate => Adenosine diphosphate + Hydrogen Ion + O-Phosphoethanolamine; enzyme: Choline kinase alpha (CHKA); EC 2.7.1.82
2. Cytidine triphosphate + O-Phosphoethanolamine => CDP-Ethanolamine + Pyrophosphate; enzyme: Ethanolamine-phosphate cytidylyltransferase (PCYT2); EC 2.7.7.14
3. CDP-Ethanolamine + DG(20:4(8Z,11Z,14Z,17Z)/22:2(13Z,16Z)/0:0) => Cytidine monophosphate + PE(20:4(8Z,11Z,14Z,17Z)/22:2(13Z,16Z)); enzyme: Choline/ethanolaminephosphotransferase 1 (CEPT1)
4. L-Serine + PC(20:4(8Z,11Z,14Z,17Z)/22:2(13Z,16Z)) => Choline + PS(20:4(8Z,11Z,14Z,17Z)/22:2(13Z,16Z)); enzyme: Phosphatidylserine synthase 1 (PTDSS1); EC 2.7.8.-
5. PS(20:4(8Z,11Z,14Z,17Z)/22:2(13Z,16Z)) => PE(20:4(8Z,11Z,14Z,17Z)/22:2(13Z,16Z)) + Carbon dioxide; enzyme: Phosphatidylserine decarboxylase proenzyme (PISD)

Linked pathways:
Phosphatidylcholine Biosynthesis via PC(20:4(8Z,11Z,14Z,17Z)/22:2(13Z,16Z))

Proteins:
Phosphatidylserine synthase 1 (PTDSS1, P48651); Phosphatidylserine decarboxylase proenzyme (PISD, Q9UG56); Ethanolamine-phosphate cytidylyltransferase (PCYT2, Q99447); Choline/ethanolaminephosphotransferase 1 (CEPT1, Q9Y6K0); Choline kinase alpha (CHKA, P35790)

Metabolites:
Adenosine diphosphate; Adenosine triphosphate; CDP-Ethanolamine; Carbon dioxide; Choline; Cytidine monophosphate; Cytidine triphosphate; DG(20:4(8Z,11Z,14Z,17Z)/22:2(13Z,16Z)/0:0); Ethanolamine; Hydrogen Ion; L-Serine; O-Phosphoethanolamine; PC(20:4(8Z,11Z,14Z,17Z)/22:2(13Z,16Z)); PE(20:4(8Z,11Z,14Z,17Z)/22:2(13Z,16Z)); PS(20:4(8Z,11Z,14Z,17Z)/22:2(13Z,16Z)); Pyrophosphate

Description:
Phosphatidylethanolamines (PE) are a class of phospholipids that incorporate a phosphoric acid headgroup into a diacylglycerol backbone. They are the second most abundant phospholipid in eukaryotic cell membranes, and contrary to phosphatidylcholine, it is concentrated with phosphatidylserine in the cell membrane's inner leaflet. In Homo sapiens, there exist two phosphatidylethanolamine biosynthesis pathways. In the visualization, all enzymes that are dark green in colour are membrane-localized. The first pathway synthesizes phosphatidylethanolamine from ethanolamine via the Kennedy pathway. First, the cytosol-localized enzyme choline/ethanolamine kinase catalyzes the conversion of choline into phosphocholine. Second, choline-phosphate cytidylyltransferase, localized to the endoplasmic reticulum membrane, catalyzes the conversion of phosphocholine to CDP-choline. Last, choline/ethanolaminephosphotransferase catalyzes phosphatidylcholine biosynthesis from CDP-choline. It requires either magnesium or manganese ions as cofactors. Phosphatidylethanolamine is also synthesized from phosphatidylserine at the mitochondrial inner membrane by phosphatidylserine decarboxylase. Phosphatidylserine, itself, is synthesized using a base-exchange reaction with phosphatidylcholine. This reaction is catalyzed by phosphatidylserine synthase which is located in the endoplasmic reticulum membrane.

References:
PMID 22791820, PMID 10893425, PMID 19915674, PMID 1618328, PMID 16554811, PMID 15489334, PMID 9083101, PMID 14702039